stearate biosynthesis I (animals and fungi) in an organism or community that the file does not name
Subsystem of GCA_003086375-draft (mjrimon/Sulfolobus-panGEM), a genome-scale metabolic model of an organism or community that the file does not name. It holds 33 reactions and 1 gene.

reaction | equation | compartment | EC | gene rule | PMID
Butanoate:CoA ligase (AMP-forming) | ATP + CoA + Butyrate -> H+ + AMP + PPi + Butyryl-CoA | cytosol | 6.2.1.2, 6.2.1.3 | PVU70604.1 | -
Palmitate:CoA ligase (AMP-forming) | ATP + CoA + Palmitate -> H+ + AMP + PPi + Palmitoyl-CoA | cytosol | 6.2.1.2, 6.2.1.3 | PVU70604.1 | -
FACOAL140(ISO) | ATP + CoA + fa1 -> AMP + PPi + fa1coa | cytosol | 6.2.1.2, 6.2.1.3 | PVU70604.1 | -
FACOAL150(anteiso) | ATP + CoA + fa4 -> AMP + PPi + fa4coa | cytosol | 6.2.1.2, 6.2.1.3 | PVU70604.1 | -
FACOAL150(ISO) | ATP + CoA + fa3 -> AMP + PPi + fa3coa | cytosol | 6.2.1.2, 6.2.1.3 | PVU70604.1 | -
FACOAL160(ISO) | ATP + CoA + fa6 -> AMP + PPi + fa6coa | cytosol | 6.2.1.2, 6.2.1.3 | PVU70604.1 | -
FACOAL170(anteiso) | ATP + CoA + fa12 -> AMP + PPi + fa12coa | cytosol | 6.2.1.2, 6.2.1.3 | PVU70604.1 | -
FACOAL170(ISO) | ATP + CoA + fa11 -> AMP + PPi + fa11coa | cytosol | 6.2.1.2, 6.2.1.3 | PVU70604.1 | -
acyl-coenzyme A ligase | ATP + CoA + Myristic acid -> H+ + AMP + PPi + Myristoyl-CoA | cytosol | 6.2.1.2, 6.2.1.3 | PVU70604.1 | -
fatty-acid-CoA ligase (decanoate transport via vectoral Co-A coupling) | ATP [cytosol] + CoA [cytosol] + H+ [extracellular space] + Decanoate [extracellular space] -> 2 H+ [cytosol] + AMP [cytosol] + PPi [cytosol] + Decanoyl-CoA [cytosol] | several | 6.2.1.2, 6.2.1.3 | PVU70604.1 | -
fatty-acid-CoA ligase (dodecanoate transport via vectoral Co-A coupling) | ATP [cytosol] + CoA [cytosol] + H+ [extracellular space] + ddca [extracellular space] -> 2 H+ [cytosol] + AMP [cytosol] + PPi [cytosol] + Lauroyl-CoA [cytosol] | several | 6.2.1.2, 6.2.1.3 | PVU70604.1 | -
fatty-acid-CoA ligase (tetradecanoate transport via vectoral Co-A coupling) | ATP [cytosol] + CoA [cytosol] + H+ [extracellular space] + Myristic acid [extracellular space] -> 2 H+ [cytosol] + AMP [cytosol] + PPi [cytosol] + Myristoyl-CoA [cytosol] | several | 6.2.1.2, 6.2.1.3 | PVU70604.1 | -
fatty-acid-CoA ligase (tetradecenoate transport via vectoral Co-A coupling) | ATP [cytosol] + CoA [cytosol] + H+ [extracellular space] + tetradecenoate [extracellular space] -> H+ [cytosol] + AMP [cytosol] + PPi [cytosol] + Tetradecenoyl-CoA [cytosol] | several | 6.2.1.2, 6.2.1.3 | PVU70604.1 | -
fatty-acid-CoA ligase (hexadecanoate transport via vectoral Co-A coupling) | ATP [cytosol] + CoA [cytosol] + H+ [extracellular space] + Palmitate [extracellular space] -> 2 H+ [cytosol] + AMP [cytosol] + PPi [cytosol] + Palmitoyl-CoA [cytosol] | several | 6.2.1.2, 6.2.1.3 | PVU70604.1 | -
fatty-acid-CoA ligase (hexadecenoate transport via vectoral Co-A coupling) | ATP [cytosol] + CoA [cytosol] + H+ [extracellular space] + hexadecenoate [extracellular space] -> H+ [cytosol] + AMP [cytosol] + PPi [cytosol] + Hexadecenoyl-CoA [cytosol] | several | 6.2.1.2, 6.2.1.3 | PVU70604.1 | -
fatty-acid-CoA ligase (octadecanoate transport via vectoral Co-A coupling) | ATP [cytosol] + CoA [cytosol] + H+ [extracellular space] + ocdca [extracellular space] -> 2 H+ [cytosol] + AMP [cytosol] + PPi [cytosol] + strcoa [cytosol] | several | 6.2.1.2, 6.2.1.3 | PVU70604.1 | -
fatty-acid-CoA ligase (octadecenoate transport via vectoral Co-A coupling) | ATP [cytosol] + CoA [cytosol] + H+ [extracellular space] + octadecenoate [extracellular space] -> H+ [cytosol] + AMP [cytosol] + PPi [cytosol] + Octadecenoyl-CoA [cytosol] | several | 6.2.1.2, 6.2.1.3 | PVU70604.1 | -
fatty-acid-CoA ligase (hexanoate transport via vectoral Co-A coupling) | ATP [cytosol] + CoA [cytosol] + H+ [extracellular space] + Hexanoate [extracellular space] -> 2 H+ [cytosol] + AMP [cytosol] + PPi [cytosol] + Hexanoyl-CoA [cytosol] | several | 6.2.1.2, 6.2.1.3 | PVU70604.1 | -
fatty-acid-CoA ligase (octanoate transport via vectoral Co-A coupling) | ATP [cytosol] + CoA [cytosol] + H+ [extracellular space] + octanoate [extracellular space] -> 2 H+ [cytosol] + AMP [cytosol] + PPi [cytosol] + Octanoyl-CoA [cytosol] | several | 6.2.1.2, 6.2.1.3 | PVU70604.1 | -
octanoyl-CoA ligase | ATP + CoA + octanoate -> H+ + AMP + PPi + Octanoyl-CoA | cytosol | 6.2.1.2, 6.2.1.3 | PVU70604.1 | -
fatty-acid--CoA ligase (octadecynoate) | ATP + CoA + octadecynoate -> AMP + PPi + Octadecynoyl-CoA | cytosol | 6.2.1.2, 6.2.1.3 | PVU70604.1 | -
acyl-coenzyme A ligase | ATP + CoA + ocdca -> H+ + AMP + PPi + strcoa | cytosol | 6.2.1.2, 6.2.1.3 | PVU70604.1 | -
acyl-coenzyme A ligase | ATP + CoA + ddca -> H+ + AMP + PPi + Lauroyl-CoA | cytosol | 6.2.1.2, 6.2.1.3 | PVU70604.1 | -
fatty-acid--CoA ligase (decanoate), peroxisomal | ATP + CoA + Decanoate -> H+ + AMP + PPi + Decanoyl-CoA | cytosol | 6.2.1.2, 6.2.1.3 | PVU70604.1 | -
fatty-acid--CoA ligase (Iso-C16:1) | ATP + CoA + Fatty acid (Iso-C16:1) <-> H+ + AMP + PPi + Iso-C16:1 CoA | cytosol | 6.2.1.2, 6.2.1.3 | PVU70604.1 | -
fatty-acid--CoA ligase (anteiso-C17:1) | ATP + CoA + Fatty acid (Anteiso-C17:1) <-> H+ + AMP + PPi + Anteiso-C17:1 CoA | cytosol | 6.2.1.2, 6.2.1.3 | PVU70604.1 | -
fatty-acid--CoA ligase (Iso-C17:1) | ATP + CoA + Fatty acid (Iso-C17:1) <-> H+ + AMP + PPi + Iso-C17:1 CoA | cytosol | 6.2.1.2, 6.2.1.3 | PVU70604.1 | -
fatty-acid--CoA ligase (Iso-C14:0) | ATP + CoA + fa1 -> AMP + PPi + Iso-C14:0 CoA | cytosol | 6.2.1.2, 6.2.1.3 | PVU70604.1 | -
fatty-acid--CoA ligase (anteiso-C15:0) | ATP + CoA + fa4 -> AMP + PPi + Anteiso-C15:0 CoA | cytosol | 6.2.1.2, 6.2.1.3 | PVU70604.1 | -
fatty-acid--CoA ligase (Iso-C15:0) | ATP + CoA + fa3 -> AMP + PPi + Iso-C15:0 CoA | cytosol | 6.2.1.2, 6.2.1.3 | PVU70604.1 | -
fatty-acid--CoA ligase (Iso-C16:0) | ATP + CoA + fa6 -> AMP + PPi + Iso-C16:0 CoA | cytosol | 6.2.1.2, 6.2.1.3 | PVU70604.1 | -
fatty-acid--CoA ligase (Iso-C17:0) | ATP + CoA + fa11 -> AMP + PPi + Iso-C17:0 CoA | cytosol | 6.2.1.2, 6.2.1.3 | PVU70604.1 | -
acyl coa transferase (c18:1(c9)) | ATP + CoA + Oleate -> H+ + AMP + PPi + cis-octadec-9-enoyl-coa | cytosol | 6.2.1.2, 6.2.1.3 | PVU70604.1 | -